1262825.0 (lanl/friendlyNets): Valine, leucine and isoleucine biosynthesis
Organism: Clostridium sp. CAG:590
10 reactions and 9 genes.
The model file names no subsystems; reactions are grouped by the subsystem or pathway that their identifiers have in BiGG, VMH, KEGG or MetaCyc, so a group may be only a fragment of its pathway.

1. acetyl-CoA:3-methyl-2-oxobutanoate C-acetyltransferase (thioester-hydrolysing, carboxymethyl-forming), EC 2.3.3.13, 4.1.3.12
   H2O + Acetyl-CoA + 3-Methyl-2-oxobutanoate -> 2-Isopropylmalate + CoA + H+  (cytosol)
   Genes: CCX88621.1

2. 2-Isopropylmalate hydro-lyase, EC 4.2.1.33
   2-Isopropylmalate <-> H2O + 2-Isopropylmaleate  (cytosol)
   Genes: CCX88314.1 or (CCX88314.1 and CCX88313.1) or CCX88313.1

3. 3-Isopropylmalate hydro-lyase, EC 4.2.1.33
   3-Isopropylmalate <-> 2-Isopropylmaleate + H2O  (cytosol)
   Genes: CCX88314.1 or (CCX88314.1 and CCX88313.1) or CCX88313.1

4. (R)-2,3-Dihydroxy-3-methylpentanoate:NADP+ oxidoreductase (isomerizing), EC 1.1.1.86
   2,3-Dihydroxy-3-methylvalerate + NADP <-> (R)-3-Hydroxy-3-methyl-2-oxopentanoate + NADPH + H+  (cytosol)
   Genes: CCX89306.1

5. 3-Isopropylmalate:NAD+ oxidoreductase, EC 1.1.1.85
   NAD + 3-Isopropylmalate <-> 2-isopropyl-3-oxosuccinate + NADH + H+  (cytosol)
   Genes: CCX88317.1

6. 2-Oxo-4-methyl-3-carboxypentanoate decarboxylation
   H+ + 2-isopropyl-3-oxosuccinate -> CO2 + 4MOP  (cytosol)

7. (R)-2,3-Dihydroxy-3-methylpentanoate hydro-lyase, EC 4.2.1.9
   2,3-Dihydroxy-3-methylvalerate -> H2O + 3MOP  (cytosol)
   Genes: CCX88319.1 or CCX88318.1

8. (2R,3S)-3-methylmalate:NAD+ oxidoreductase, EC 1.1.1.85
   NADH + CO2 + 2-Oxobutyrate <-> D-erythro-3-Methylmalate + NAD  (cytosol)
   Genes: CCX88317.1

9. (R)-2,3-Dihydroxy-3-methylbutanoate:NADP+ oxidoreductase (isomerizing), EC 1.1.1.86
   NADP + 2,3-Dihydroxy-isovalerate <-> 2-Oxo-3-hydroxyisovalerate + NADPH + H+  (cytosol)
   Genes: CCX89306.1

10. pyruvate:2-oxobutanoate acetaldehydetransferase (decarboxylating), EC 2.2.1.6
   Pyruvate + H+ + 2-Oxobutyrate -> 2-Aceto-2-hydroxybutanoate + CO2  (cytosol)
   Genes: CCX89307.1 or CCX88320.1

Genes: CCX88621.1, CCX89306.1, CCX88314.1, CCX88313.1, CCX88317.1, CCX88319.1, CCX88318.1, CCX89307.1, CCX88320.1